One subsystem of Path2Models BMID000000142007, a genome-scale metabolic model of Propionibacterium acnes TypeIA2 P.acn31: 19 reactions and 19 genes.
The model assigns no subsystems; reactions are grouped by the KEGG pathway of their KEGG reaction, so a group may be only a fragment of its pathway. Arrows are two-way because the pipeline did not curate directions.

1. 3-Hydroxyisopentyl-CoA hydro-lyase, EC 4.2.1.17
   H2O + 3-methylbut-2-enoyl-CoA <=> 3-hydroxyisovaleryl-CoA  (intracellular)
   Genes: TIA2EST36_09265
   KEGG R04137

2. (2S,3S)-3-Hydroxy-2-methylbutanoyl-CoA hydro-liase, EC 4.2.1.17
   H2O + 2-methylbut-2-enoyl-CoA <=> (2S,3S)-3-hydroxy-2-methylbutanoyl-CoA(4-)  (intracellular)
   Genes: TIA2EST36_09265
   KEGG R04204

3. (R)-Methylmalonyl-CoA CoA-carbonylmutase, EC 5.4.99.2
   succinyl-CoA(5-) <=> (R)-methylmalonyl-CoA(5-)  (intracellular)
   Genes: TIA2EST36_02975 or TIA2EST36_02980
   KEGG R00833

4. Methylmalonyl-CoA epimerase, EC 5.1.99.1
   (R)-methylmalonyl-CoA(5-) <=> (S)-methylmalonyl-CoA(5-)  (intracellular)
   Genes: TIA2EST36_05455
   KEGG R02765

5. Propanoyl-CoA:carbon-dioxide ligase (ADP-forming), EC 6.4.1.3
   H(+) + (S)-methylmalonyl-CoA(5-) + ADP + phosphate <=> ATP + bicarbonate + propionyl-CoA(4-)  (intracellular)
   Genes: TIA2EST36_08370
   KEGG R01859

6. (S)-Methylmalonate semialdehyde:NAD+ oxidoreductase (CoA-propanoylating), EC 1.2.1.27
   CoA + NAD(+) + (S)-methylmalonate semialdehyde <=> NADH(2-) + CO(2) + propionyl-CoA(4-)  (intracellular)
   Genes: TIA2EST36_02255
   KEGG R00935

7. R07603, EC 1.2.4.4
   2 H(+) + (S)-3-methyl-2-oxovalerate + Thiamine diphosphate <=> CO(2) + 2-Methyl-1-hydroxybutyl-TPP  (intracellular)
   Genes: TIA2EST36_06080 or TIA2EST36_08435
   KEGG R07603

8. R07604, EC 1.2.4.4
   H(+) + [Dihydrolipoyllysine-residue (2-methylpropanoyl)transferase] S-(2-methylbutanoyl)dihydrolipoyllysine + Thiamine diphosphate <=> 2-Methyl-1-hydroxybutyl-TPP + Enzyme N6-(lipoyl)lysine  (intracellular)
   Genes: TIA2EST36_06080 or TIA2EST36_08435
   KEGG R07604

9. enzyme N6-(dihydrolipoyl)lysine:NAD+ oxidoreductase, EC 1.8.1.4
   H(+) + NADH(2-) + Enzyme N6-(lipoyl)lysine <=> dihydrolipoylprotein + NAD(+)  (intracellular)
   Genes: TIA2EST36_06080 or TIA2EST36_08435 or TIA2EST36_03470 or TIA2EST36_06245 or TIA2EST36_09290 or TIA2EST36_09295 or TIA2EST36_04890 or TIA2EST36_10145 or TIA2EST36_10150 or TIA2EST36_10155
   KEGG R07618

10. (S)-2-methylbutanoyl-CoA:enzyme N6-(dihydrolipoyl)lysine S-(2-methylbutanoyl)transferase, EC 2.3.1.168
   dihydrolipoylprotein + 2-methylbutanoyl-CoA <=> CoA + [Dihydrolipoyllysine-residue (2-methylpropanoyl)transferase] S-(2-methylbutanoyl)dihydrolipoyllysine  (intracellular)
   Genes: TIA2EST36_06080 or TIA2EST36_08435
   KEGG R03174

11. L-leucine:NAD+ oxidoreductase (deaminating), EC 1.4.1.9
   H(+) + NADH(2-) + NH4(+) + 4-methyl-2-oxopentanoate <=> L-leucine zwitterion + H2O + NAD(+)  (intracellular)
   Genes: TIA2EST36_06805
   KEGG R01088

12. L-Leucine:2-oxoglutarate aminotransferase, EC 2.6.1.42, 2.6.1.6, 2.6.1.67
   4-methyl-2-oxopentanoate + L-glutamate <=> L-leucine zwitterion + 2-oxoglutarate  (intracellular)
   Genes: TIA2EST36_06805 or MetaCyc_GJUU_1358_MONOMER
   KEGG R01090

13. L-Valine:2-oxoglutarate aminotransferase, EC 2.6.1.42, 2.6.1.6
   3-methyl-2-oxobutanoate + L-glutamate <=> L-valine zwitterion + 2-oxoglutarate  (intracellular)
   Genes: TIA2EST36_06805 or MetaCyc_GJUU_1358_MONOMER
   KEGG R01214

14. L-Isoleucine:2-oxoglutarate aminotransferase, EC 2.6.1.42, 2.6.1.67
   2-oxoglutarate + L-isoleucine zwitterion <=> (S)-3-methyl-2-oxovalerate + L-glutamate  (intracellular)
   Genes: TIA2EST36_06805 or MetaCyc_GJUU_1358_MONOMER
   KEGG R02199

15. L-Isoleucine:oxygen oxidoreductase (deaminating), EC 1.4.3.2
   H2O + L-isoleucine zwitterion + dioxygen <=> NH4(+) + hydrogen peroxide + (S)-3-methyl-2-oxovalerate  (intracellular)
   Genes: TIA2EST36_06805
   KEGG R02197

16. L-Valine:NAD+ oxidoreductase(deaminating), EC 1.4.1.23, 1.4.1.9
   H(+) + NADH(2-) + NH4(+) + 3-methyl-2-oxobutanoate <=> L-valine zwitterion + H2O + NAD(+)  (intracellular)
   Genes: TIA2EST36_06805
   KEGG R01434

17. 3-Hydroxy-2-methylpropanoate:NAD+ oxidoreductase, EC 1.1.1.31, 1.1.1.35
   3-hydroxy-2-isobutyrate + NAD(+) <=> H(+) + NADH(2-) + (S)-methylmalonate semialdehyde  (intracellular)
   KEGG R05066

18. L-3-amino-isobutanoate:2-oxoglutarate aminotransferase, EC 2.6.1.22
   2-oxoglutarate + (S)-3-aminoisobutyric acid zwitterion <=> L-glutamate + (S)-methylmalonate semialdehyde  (intracellular)
   Genes: MetaCyc_GJUU_1334_MONOMER
   KEGG R04188

19. (S)-3-Hydroxyisobutyryl-CoA hydro-lyase, EC 4.2.1.17
   H2O + methacrylyl-CoA <=> (S)-3-hydroxyisobutyryl-CoA  (intracellular)
   Genes: TIA2EST36_09265
   KEGG R04224

Subsystem: Valine, leucine and isoleucine degradation